# Metabolic pathways - Yersinia pestis Nepal516 (biovar Antiqua) (part 3 of 9)
KEGG pathway ypn01100
Organism: Yersinia pestis Nepal516 (biovar Antiqua) (Prokaryotes > Bacteria > Enterobacteria > Yersinia)
Projected from a reference pathway through KEGG orthologs, so not all of it need apply to this organism.

Deoxyribonucleotide biosynthesis, ADP/GDP/CDP/UDP => dATP/dGTP/dCTP/dUTP (module M00053, complete in this genome):
Step 5: New starting compound: CDP <=> dCDP. dCDP + Thioredoxin disulfide + H2O <=> Thioredoxin + CDP (R02024, EC 1.17.4.1). Catalysed by ribonucleoside-diphosphate reductase alpha chain: YPN_1135, YPN_2763; ribonucleoside-diphosphate reductase beta chain: YPN_1134, YPN_2764.
Step 6: dCDP <=> dCTP. ATP + dCDP <=> ADP + dCTP (R02326, EC 2.7.4.6). Catalysed by nucleoside-diphosphate kinase: YPN_1255.
Step 7: New starting compound: UDP <=> dUDP. dUDP + Thioredoxin disulfide + H2O <=> Thioredoxin + UDP (R02018, EC 1.17.4.1). Catalysed by ribonucleoside-diphosphate reductase alpha chain: YPN_1135, YPN_2763; ribonucleoside-diphosphate reductase beta chain: YPN_1134, YPN_2764.
Step 8: dUDP <=> dUTP. ATP + dUDP <=> ADP + dUTP (R02331, EC 2.7.4.6). Catalysed by nucleoside-diphosphate kinase: YPN_1255.

Gluconeogenesis, oxaloacetate => fructose-6P (module M00003, complete in this genome):
Step 1: Oxaloacetate <=> Phosphoenolpyruvate. ATP + Oxaloacetate <=> ADP + Phosphoenolpyruvate + CO2 (R00341, EC 4.1.1.49). Catalysed by phosphoenolpyruvate carboxykinase (ATP): YPN_3927.
Step 2: Phosphoenolpyruvate <=> 2-Phospho-D-glycerate. Reaction R00658 (YPN_0716), as in step 9 of module M00001.
Step 3: 2-Phospho-D-glycerate <=> 3-Phospho-D-glycerate. Reaction R01518 (YPN_2867, YPN_3786, YPN_0326), as in step 8 of module M00001.
Step 4: 3-Phospho-D-glycerate <=> 3-Phospho-D-glyceroyl phosphate. Reaction R01512 (YPN_3120), as in step 7 of module M00001.
Step 5: 3-Phospho-D-glyceroyl phosphate <=> D-Glyceraldehyde 3-phosphate. Reaction R01061 (YPN_1623), as in step 6 of module M00001.
Step 6: D-Glyceraldehyde 3-phosphate <=> Glycerone phosphate. Reaction R01015 (YPN_3763), as in step 5 of module M00001.
Step 7: Glycerone phosphate + D-Glyceraldehyde 3-phosphate <=> D-Fructose 1,6-bisphosphate. Reaction R01068 (YPN_3119, YPN_3609), as in step 4 of module M00001.
Step 8: D-Fructose 1,6-bisphosphate <=> D-Fructose 6-phosphate. D-Fructose 1,6-bisphosphate + H2O <=> D-Fructose 6-phosphate + Orthophosphate (R00762, EC 3.1.3.11). Catalysed by fructose-1,6-bisphosphatase II: YPN_3759; fructose-1,6-bisphosphatase I: YPN_3264.

Siroheme biosynthesis, glutamyl-tRNA => siroheme (module M00846, complete in this genome):
Step 1: L-Glutamyl-tRNA(Glu) <=> (S)-4-Amino-5-oxopentanoate. Reaction R04109 (YPN_1498), as in step 2 of module M00121.
Step 2: (S)-4-Amino-5-oxopentanoate <=> 5-Aminolevulinate. Reaction R02272 (YPN_0701), as in step 3 of module M00121.
Step 3: 5-Aminolevulinate <=> Porphobilinogen. Reaction R00036 (YPN_0193), as in step 4 of module M00121.
Step 4: Porphobilinogen <=> Hydroxymethylbilane. Reaction R00084 (YPN_0114), as in step 5 of module M00121.
Step 5: Hydroxymethylbilane <=> Uroporphyrinogen III. Reaction R03165 (YPN_0113), as in step 6 of module M00121.
Step 6: Uroporphyrinogen III <=> Precorrin 2. 2 S-Adenosyl-L-methionine + Uroporphyrinogen III <=> 2 S-Adenosyl-L-homocysteine + Precorrin 2 (R03194, EC 2.1.1.107). Catalysed by uroporphyrin-III C-methyltransferase / precorrin-2 dehydrogenase / sirohydrochlorin ferrochelatase: YPN_0726, YPN_3907; uroporphyrin-III C-methyltransferase: YPN_0112.
Step 7: Precorrin 2 <=> Sirohydrochlorin. Precorrin 2 + NAD+ <=> Sirohydrochlorin + NADH + H+ (R03947, EC 1.3.1.76). Catalysed by uroporphyrin-III C-methyltransferase / precorrin-2 dehydrogenase / sirohydrochlorin ferrochelatase: YPN_0726, YPN_3907.
Step 8: Sirohydrochlorin <=> Siroheme. Siroheme + 2 H+ <=> Fe2+ + Sirohydrochlorin (R02864, EC 4.99.1.4). Catalysed by uroporphyrin-III C-methyltransferase / precorrin-2 dehydrogenase / sirohydrochlorin ferrochelatase: YPN_0726, YPN_3907.

Ubiquinone biosynthesis, O2-independent, prokaryotes, chorismate (+ polyprenyl-PP) => ubiquinol (module M00989, complete in this genome):
Step 1: Chorismate <=> 4-Hydroxybenzoate. Reaction R01302 (YPN_3359), as in step 1 of module M00117.
Step 2: 4-Hydroxybenzoate + all-trans-Polyprenyl diphosphate <=> 4-Hydroxy-3-polyprenylbenzoate. Reaction R05000 (YPN_3358), as in step 2 of module M00117.
Step 3: 4-Hydroxy-3-polyprenylbenzoate <=> 2-Polyprenylphenol. Reaction R04985 (YPN_0195, YPN_2174), as in step 3 of module M00117.
Step 4: 2-Polyprenylphenol <=> 2-Polyprenyl-6-hydroxyphenol. 2-Polyprenylphenol + Prephenate + Acceptor <=> 2-Polyprenyl-6-hydroxyphenol + Phenylpyruvate + CO2 + Reduced acceptor (R13439, EC 1.97.1.15). Catalysed by 2-(all-trans-polyprenyl)phenol 6-hydroxylase (prephenate) UbiU: YPN_0608; 2-(all-trans-polyprenyl)phenol 6-hydroxylase (prephenate) UbiV: YPN_0607.
Step 5: 2-Polyprenyl-6-hydroxyphenol <=> 2-Polyprenyl-6-methoxyphenol. Reaction R08769 (YPN_2762), as in step 5 of module M00117.
Step 6: 2-Polyprenyl-6-methoxyphenol <=> 2-Methoxy-6-all-trans-polyprenyl-1,4-benzoquinol. 2-Polyprenyl-6-methoxyphenol + Prephenate + Acceptor <=> 2-Methoxy-6-all-trans-polyprenyl-1,4-benzoquinol + Phenylpyruvate + CO2 + Reduced acceptor (R13440, EC 1.97.1.15). Catalysed by 2-(all-trans-polyprenyl)phenol 6-hydroxylase (prephenate) UbiU: YPN_0608; 2-(all-trans-polyprenyl)phenol 6-hydroxylase (prephenate) UbiV: YPN_0607.
Step 7: 2-Methoxy-6-all-trans-polyprenyl-1,4-benzoquinol <=> 5-Methoxy-2-methyl-3-(all-trans-polyprenyl)benzene-1,4-diol. Reaction R09737 (YPN_0183), as in step 7 of module M00117.
Step 8: 5-Methoxy-2-methyl-3-(all-trans-polyprenyl)benzene-1,4-diol <=> 3-Demethylubiquinol. 5-Methoxy-2-methyl-3-(all-trans-polyprenyl)benzene-1,4-diol + Prephenate + Acceptor <=> 3-Demethylubiquinol + Phenylpyruvate + CO2 + Reduced acceptor (R13441, EC 1.97.1.15). Catalysed by 2-(all-trans-polyprenyl)phenol 6-hydroxylase (prephenate) UbiU: YPN_0608; 2-(all-trans-polyprenyl)phenol 6-hydroxylase (prephenate) UbiV: YPN_0607.
Step 9: 3-Demethylubiquinol <=> Ubiquinol. Reaction R12657 (YPN_2762), as in step 9 of module M00117.

PreQ1 biosynthesis, GTP => 7-Aminomethyl-7-deazaguanine (module M00988, complete in this genome):
Step 1: GTP <=> Formamidopyrimidine nucleoside triphosphate. Reaction R00428 (YPN_2474), as in step 1 of module M00126.
Step 2: Formamidopyrimidine nucleoside triphosphate <=> 2,5-Diaminopyrimidine nucleoside triphosphate. Reaction R05046 (YPN_2474), as in step 2 of module M00126.
Step 3: 2,5-Diaminopyrimidine nucleoside triphosphate <=> 2,5-Diamino-6-(5'-triphosphoryl-3',4'-trihydroxy-2'-oxopentyl)-amino-4-oxopyrimidine. Reaction R05048 (YPN_2474), as in step 3 of module M00126.
Step 4: 2,5-Diamino-6-(5'-triphosphoryl-3',4'-trihydroxy-2'-oxopentyl)-amino-4-oxopyrimidine <=> 7,8-Dihydroneopterin 3'-triphosphate. Reaction R04639 (YPN_2474), as in step 4 of module M00126.
Step 5: 7,8-Dihydroneopterin 3'-triphosphate <=> 6-Carboxy-5,6,7,8-tetrahydropterin. 7,8-Dihydroneopterin 3'-triphosphate + H2O <=> 6-Carboxy-5,6,7,8-tetrahydropterin + Acetaldehyde + Triphosphate (R09959, EC 4.1.2.50). Catalysed by 6-pyruvoyltetrahydropterin/6-carboxytetrahydropterin synthase: YPN_0719.
Step 6: 6-Carboxy-5,6,7,8-tetrahydropterin <=> 7-Carboxy-7-carbaguanine. 6-Carboxy-5,6,7,8-tetrahydropterin <=> 7-Carboxy-7-carbaguanine + Ammonia (R10002, EC 4.3.99.3). Catalysed by 7-carboxy-7-deazaguanine synthase: YPN_0718.
Step 7: 7-Carboxy-7-carbaguanine <=> 7-Cyano-7-carbaguanine. 2 ATP + Ammonia + 7-Carboxy-7-carbaguanine <=> 2 AMP + 2 Diphosphate + 7-Cyano-7-carbaguanine (R09978, EC 6.3.4.20). Catalysed by 7-cyano-7-deazaguanine synthase: YPN_0940.
Step 8: 7-Cyano-7-carbaguanine <=> 7-Aminomethyl-7-carbaguanine. 7-Aminomethyl-7-carbaguanine + 2 NADP+ <=> 7-Cyano-7-carbaguanine + 2 NADPH + 2 H+ (R07605, EC 1.7.1.13). Catalysed by 7-cyano-7-deazaguanine reductase: YPN_2968.

Shikimate pathway, phosphoenolpyruvate + erythrose-4P => chorismate (module M00022, complete in this genome):
Step 1: Phosphoenolpyruvate + D-Erythrose 4-phosphate <=> 2-Dehydro-3-deoxy-D-arabino-heptonate 7-phosphate. Phosphoenolpyruvate + D-Erythrose 4-phosphate + H2O <=> 2-Dehydro-3-deoxy-D-arabino-heptonate 7-phosphate + Orthophosphate (R01826, EC 2.5.1.54). Catalysed by 3-deoxy-7-phosphoheptulonate synthase: YPN_0813, YPN_1865, YPN_2868.
Step 2: 2-Dehydro-3-deoxy-D-arabino-heptonate 7-phosphate <=> 3-Dehydroquinate. 2-Dehydro-3-deoxy-D-arabino-heptonate 7-phosphate <=> 3-Dehydroquinate + Orthophosphate (R03083, EC 4.2.3.4). Catalysed by 3-dehydroquinate synthase: YPN_3913.
Step 3: 3-Dehydroquinate <=> 3-Dehydroshikimate. 3-Dehydroquinate <=> 3-Dehydroshikimate + H2O (R03084, EC 4.2.1.10). Catalysed by 3-dehydroquinate dehydratase II: YPN_3511.
Step 4: 3-Dehydroshikimate <=> Shikimate. Shikimate + NADP+ <=> 3-Dehydroshikimate + NADPH + H+ (R02413, EC 1.1.1.25). Catalysed by shikimate dehydrogenase: YPN_2019, YPN_3822.
Step 5: Shikimate <=> Shikimate 3-phosphate. ATP + Shikimate <=> ADP + Shikimate 3-phosphate (R02412, EC 2.7.1.71). Catalysed by shikimate kinase: YPN_0878, YPN_3914.
Step 6: Shikimate 3-phosphate <=> 5-O-(1-Carboxyvinyl)-3-phosphoshikimate. Phosphoenolpyruvate + Shikimate 3-phosphate <=> Orthophosphate + 5-O-(1-Carboxyvinyl)-3-phosphoshikimate (R03460, EC 2.5.1.19). Catalysed by 3-phosphoshikimate 1-carboxyvinyltransferase: YPN_2587.
Step 7: 5-O-(1-Carboxyvinyl)-3-phosphoshikimate <=> Chorismate. 5-O-(1-Carboxyvinyl)-3-phosphoshikimate <=> Chorismate + Orthophosphate (R01714, EC 4.2.3.5). Catalysed by chorismate synthase: YPN_2195.

Pyridoxal phosphate biosynthesis, erythrose-4P => pyridoxal-P (module M00124, complete in this genome):
Step 1: D-Erythrose 4-phosphate <=> 4-Phospho-D-erythronate. D-Erythrose 4-phosphate + NAD+ + H2O <=> 4-Phospho-D-erythronate + NADH + H+ (R01825, EC 1.2.1.72). Catalysed by D-erythrose 4-phosphate dehydrogenase: YPN_3121.
Step 2: 4-Phospho-D-erythronate <=> 2-Oxo-3-hydroxy-4-phosphobutanoate. 4-Phospho-D-erythronate + NAD+ <=> 2-Oxo-3-hydroxy-4-phosphobutanoate + NADH + H+ (R04210, EC 1.1.1.290). Catalysed by erythronate-4-phosphate dehydrogenase: YPN_2183.
Step 3: 2-Oxo-3-hydroxy-4-phosphobutanoate <=> O-Phospho-4-hydroxy-L-threonine. O-Phospho-4-hydroxy-L-threonine + 2-Oxoglutarate <=> 2-Oxo-3-hydroxy-4-phosphobutanoate + L-Glutamate (R05085, EC 2.6.1.52). Catalysed by phosphoserine aminotransferase: YPN_2588.
Step 4: O-Phospho-4-hydroxy-L-threonine <=> 2-Amino-3-oxo-4-phosphonooxybutyrate. O-Phospho-4-hydroxy-L-threonine + NAD+ <=> 2-Amino-3-oxo-4-phosphonooxybutyrate + NADH + H+ (R05681, EC 1.1.1.262). Catalysed by 4-hydroxythreonine-4-phosphate dehydrogenase: YPN_0367.
Step 5: 2-Amino-3-oxo-4-phosphonooxybutyrate <=> 3-Amino-2-oxopropyl phosphate. 2-Amino-3-oxo-4-phosphonooxybutyrate <=> 3-Amino-2-oxopropyl phosphate + CO2 (R07406, EC 1.1.1.262). Catalysed by 4-hydroxythreonine-4-phosphate dehydrogenase: YPN_0367.
Step 6: 3-Amino-2-oxopropyl phosphate <=> Pyridoxine phosphate. 3-Amino-2-oxopropyl phosphate + 1-Deoxy-D-xylulose 5-phosphate <=> Pyridoxine phosphate + Orthophosphate + 2 H2O (R05838, EC 2.6.99.2). Catalysed by pyridoxine 5-phosphate synthase: YPN_1209.
Step 7: Pyridoxine phosphate <=> Pyridoxal phosphate. Pyridoxine phosphate + Oxygen <=> Hydrogen peroxide + Pyridoxal phosphate (R00278, EC 1.4.3.5). Catalysed by pyridoxamine 5'-phosphate oxidase: YPN_1827.

UDP-MurNAc biosynthesis, Fru-6P => UDP-MurNAc (module M00995, complete in this genome):
Step 1: D-Fructose 6-phosphate <=> D-Glucosamine 6-phosphate. L-Glutamine + D-Fructose 6-phosphate <=> L-Glutamate + D-Glucosamine 6-phosphate (R00768, EC 2.6.1.16). Catalysed by glutamine---fructose-6-phosphate transaminase (isomerizing): YPN_3975.
Step 2: D-Glucosamine 6-phosphate <=> alpha-D-Glucosamine 1-phosphate. alpha-D-Glucosamine 1-phosphate <=> D-Glucosamine 6-phosphate (R02060, EC 5.4.2.10). Catalysed by phosphoglucosamine mutase: YPN_3244.
Step 3: alpha-D-Glucosamine 1-phosphate <=> N-Acetyl-alpha-D-glucosamine 1-phosphate. Acetyl-CoA + alpha-D-Glucosamine 1-phosphate <=> CoA + N-Acetyl-alpha-D-glucosamine 1-phosphate (R05332, EC 2.3.1.157). Catalysed by bifunctional UDP-N-acetylglucosamine pyrophosphorylase / glucosamine-1-phosphate N-acetyltransferase: YPN_3976.
Step 4: N-Acetyl-alpha-D-glucosamine 1-phosphate <=> UDP-N-acetyl-alpha-D-glucosamine. UTP + N-Acetyl-alpha-D-glucosamine 1-phosphate <=> Diphosphate + UDP-N-acetyl-alpha-D-glucosamine (R00416, EC 2.7.7.23). Catalysed by bifunctional UDP-N-acetylglucosamine pyrophosphorylase / glucosamine-1-phosphate N-acetyltransferase: YPN_3976.
Step 5: UDP-N-acetyl-alpha-D-glucosamine <=> UDP-N-acetyl-3-(1-carboxyvinyl)-D-glucosamine. Phosphoenolpyruvate + UDP-N-acetyl-alpha-D-glucosamine <=> UDP-N-acetyl-3-(1-carboxyvinyl)-D-glucosamine + Orthophosphate (R00660, EC 2.5.1.7). Catalysed by UDP-N-acetylglucosamine 1-carboxyvinyltransferase: YPN_3451.
Step 6: UDP-N-acetyl-3-(1-carboxyvinyl)-D-glucosamine <=> UDP-N-acetylmuramate. UDP-N-acetylmuramate + NAD+ <=> UDP-N-acetyl-3-(1-carboxyvinyl)-D-glucosamine + NADH + H+ (R03191, EC 1.3.1.98). Catalysed by UDP-N-acetylmuramate dehydrogenase: YPN_0205. Alternatively: UDP-N-acetylmuramate + NADP+ <=> UDP-N-acetyl-3-(1-carboxyvinyl)-D-glucosamine + NADPH + H+ (R03192, EC 1.3.1.98). Catalysed by UDP-N-acetylmuramate dehydrogenase: YPN_0205.

Tryptophan biosynthesis, chorismate => tryptophan (module M00023, complete in this genome):
Step 1: Chorismate <=> Anthranilate. Chorismate + Ammonia <=> Anthranilate + Pyruvate + H2O (R00985, EC 4.1.3.27). Catalysed by anthranilate synthase component I: YPN_1677; anthranilate synthase component II: YPN_1676. Alternatively: Chorismate + L-Glutamine <=> Anthranilate + Pyruvate + L-Glutamate (R00986, EC 4.1.3.27). Catalysed by anthranilate synthase component I: YPN_1677; anthranilate synthase component II: YPN_1676.
Step 2: Anthranilate <=> N-(5-Phospho-D-ribosyl)anthranilate. N-(5-Phospho-D-ribosyl)anthranilate + Diphosphate <=> Anthranilate + 5-Phospho-alpha-D-ribose 1-diphosphate (R01073, EC 2.4.2.18). Catalysed by anthranilate phosphoribosyltransferase: YPN_1675.
Step 3: N-(5-Phospho-D-ribosyl)anthranilate <=> 1-(2-Carboxyphenylamino)-1-deoxy-D-ribulose 5-phosphate (R03509, EC 5.3.1.24). Catalysed by indole-3-glycerol phosphate synthase / phosphoribosylanthranilate isomerase: YPN_1674.
Step 4: 1-(2-Carboxyphenylamino)-1-deoxy-D-ribulose 5-phosphate <=> Indoleglycerol phosphate. 1-(2-Carboxyphenylamino)-1-deoxy-D-ribulose 5-phosphate <=> Indoleglycerol phosphate + CO2 + H2O (R03508, EC 4.1.1.48). Catalysed by indole-3-glycerol phosphate synthase / phosphoribosylanthranilate isomerase: YPN_1674.
Step 5: Indoleglycerol phosphate <=> L-Tryptophan. L-Serine + Indoleglycerol phosphate <=> L-Tryptophan + D-Glyceraldehyde 3-phosphate + H2O (R02722, EC 4.2.1.20). Catalysed by tryptophan synthase alpha chain: YPN_1672; tryptophan synthase beta chain: YPN_1673.

De novo pyrimidine biosynthesis, glutamine (+ PRPP) => UMP (module M00051, complete in this genome):
Step 1: L-Glutamine <=> Carbamoyl phosphate. 2 ATP + L-Glutamine + HCO3- + H2O <=> 2 ADP + Orthophosphate + L-Glutamate + Carbamoyl phosphate (R00575, EC 6.3.5.5). Catalysed by carbamoyl-phosphate synthase large subunit: YPN_0355; carbamoyl-phosphate synthase small subunit: YPN_0354.
Step 2: Carbamoyl phosphate <=> N-Carbamoyl-L-aspartate. Carbamoyl phosphate + L-Aspartate <=> Orthophosphate + N-Carbamoyl-L-aspartate (R01397, EC 2.1.3.2). Catalysed by aspartate carbamoyltransferase catalytic subunit: YPN_3470; aspartate carbamoyltransferase regulatory subunit: YPN_3471.
Step 3: N-Carbamoyl-L-aspartate <=> (S)-Dihydroorotate. (S)-Dihydroorotate + H2O <=> N-Carbamoyl-L-aspartate (R01993, EC 3.5.2.3). Catalysed by dihydroorotase: YPN_2042.
Step 4: (S)-Dihydroorotate <=> Orotate. (S)-Dihydroorotate + Quinone <=> Orotate + Hydroquinone (R01868, EC 1.3.5.2). Catalysed by dihydroorotate dehydrogenase: YPN_2562.
Step 5: Orotate + 5-Phospho-alpha-D-ribose 1-diphosphate <=> Orotidine 5'-phosphate. Orotidine 5'-phosphate + Diphosphate <=> Orotate + 5-Phospho-alpha-D-ribose 1-diphosphate (R01870, EC 2.4.2.10). Catalysed by orotate phosphoribosyltransferase: YPN_3805.
Step 6: Orotidine 5'-phosphate <=> UMP. Orotidine 5'-phosphate <=> UMP + CO2 (R00965, EC 4.1.1.23). Catalysed by orotidine-5'-phosphate decarboxylase: YPN_1696.

Glyoxylate cycle (module M00012, complete in this genome):
Step 1: Acetyl-CoA + Oxaloacetate <=> Citrate. Reaction R00351 (YPN_2890), as in step 1 of module M00009.
Step 2: Citrate <=> cis-Aconitate. Reaction R01325 (YPN_1689, YPN_0673), as in step 2 of module M00009.
Step 3: cis-Aconitate <=> Isocitrate. Reaction R01900 (YPN_1689, YPN_0673), as in step 2 of module M00009.
Step 4: Isocitrate <=> Glyoxylate. Isocitrate <=> Succinate + Glyoxylate (R00479, EC 4.1.3.1). Catalysed by isocitrate/methylisocitrate lyase: YPN_0015.
Step 5: Acetyl-CoA + Glyoxylate <=> (S)-Malate. (S)-Malate + CoA <=> Acetyl-CoA + H2O + Glyoxylate (R00472, EC 2.3.3.9). Catalysed by malate synthase: YPN_0014.
Step 6: (S)-Malate <=> Oxaloacetate. Reaction R00342 (YPN_3260), as in step 10 of module M00009.

Und-P-alpha-L-Ara4N biosynthesis, UDP-Glc => UDP-L-Ara4FN => Und-P-alpha-L-Ara4N (module M00761, complete in this genome):
Step 1: UDP-glucose <=> UDP-glucuronate. UDP-glucose + H2O + 2 NAD+ <=> UDP-glucuronate + 2 NADH + 2 H+ (R00286, EC 1.1.1.22). Catalysed by UDPglucose 6-dehydrogenase: YPN_1641.
Step 2: UDP-glucuronate <=> UDP-L-Ara4O. UDP-glucuronate + NAD+ <=> UDP-L-Ara4O + CO2 + NADH + H+ (R07658, EC 1.1.1.305). Catalysed by UDP-4-amino-4-deoxy-L-arabinose formyltransferase / UDP-glucuronic acid dehydrogenase (UDP-4-keto-hexauronic acid decarboxylating): YPN_1874.
Step 3: UDP-L-Ara4O <=> UDP-L-Ara4N. UDP-L-Ara4O + L-Glutamate <=> UDP-L-Ara4N + 2-Oxoglutarate (R07659, EC 2.6.1.87). Catalysed by UDP-4-amino-4-deoxy-L-arabinose-oxoglutarate aminotransferase: YPN_1876.
Step 4: UDP-L-Ara4N <=> UDP-L-Ara4FN. 10-Formyltetrahydrofolate + UDP-L-Ara4N <=> Tetrahydrofolate + UDP-L-Ara4FN (R07660, EC 2.1.2.13). Catalysed by UDP-4-amino-4-deoxy-L-arabinose formyltransferase / UDP-glucuronic acid dehydrogenase (UDP-4-keto-hexauronic acid decarboxylating): YPN_1874.
Step 5: UDP-L-Ara4FN <=> Undecaprenyl phosphate alpha-L-Ara4FN. UDP-L-Ara4FN + di-trans,poly-cis-Undecaprenyl phosphate <=> Undecaprenyl phosphate alpha-L-Ara4FN + UDP (R07661, EC 2.4.2.53). Catalysed by undecaprenyl-phosphate 4-deoxy-4-formamido-L-arabinose transferase: YPN_1875.
Step 6: Undecaprenyl phosphate alpha-L-Ara4FN <=> Undecaprenyl phosphate alpha-L-Ara4N. Undecaprenyl phosphate alpha-L-Ara4FN + H2O <=> Undecaprenyl phosphate alpha-L-Ara4N + Formate (R07662, EC 3.5.1.-). Catalysed by undecaprenyl phosphate-alpha-L-ara4FN deformylase: YPN_1873.

Pyrimidine deoxyribonucleotide biosynthesis, UDP => dTTP (module M00938, complete in this genome):
Step 1: UDP <=> dUDP. Reaction R02018 (YPN_1135, YPN_2763, YPN_1134, YPN_2764), as in step 7 of module M00053.
Step 2: dUDP <=> dUTP. Reaction R02331 (YPN_1255), as in step 8 of module M00053.
Step 3: dUTP <=> dUMP. dUTP + H2O <=> dUMP + Diphosphate (R02100, EC 3.6.1.23). Catalysed by dUTP diphosphatase: YPN_3803.
Step 4: dUMP <=> dTMP. dUMP + 5,10-Methylenetetrahydrofolate <=> Dihydrofolate + dTMP (R02101, EC 2.1.1.45). Catalysed by thymidylate synthase: YPN_2988.
Step 5: dTMP <=> dTDP. ATP + dTMP <=> ADP + dTDP (R02094, EC 2.7.4.9). Catalysed by dTMP kinase: YPN_2024.
Step 6: dTDP <=> dTTP. ATP + dTDP <=> ADP + dTTP (R02093, EC 2.7.4.6). Catalysed by nucleoside-diphosphate kinase: YPN_1255.

Ornithine biosynthesis, glutamate => ornithine (module M00028, complete in this genome):
Step 1: L-Glutamate <=> N-Acetyl-L-glutamate. Acetyl-CoA + L-Glutamate <=> CoA + N-Acetyl-L-glutamate (R00259, EC 2.3.1.1). Catalysed by amino-acid N-acetyltransferase: YPN_2979.
Step 2: N-Acetyl-L-glutamate <=> N-Acetyl-L-glutamate 5-phosphate. ATP + N-Acetyl-L-glutamate <=> ADP + N-Acetyl-L-glutamate 5-phosphate (R02649, EC 2.7.2.8). Catalysed by acetylglutamate kinase: YPN_0043.
Step 3: N-Acetyl-L-glutamate 5-phosphate <=> N-Acetyl-L-glutamate 5-semialdehyde. N-Acetyl-L-glutamate 5-semialdehyde + Orthophosphate + NADP+ <=> N-Acetyl-L-glutamate 5-phosphate + NADPH + H+ (R03443, EC 1.2.1.38). Catalysed by N-acetyl-gamma-glutamyl-phosphate reductase: YPN_0042.
Step 4: N-Acetyl-L-glutamate 5-semialdehyde <=> N-Acetylornithine. N-Acetylornithine + 2-Oxoglutarate <=> N-Acetyl-L-glutamate 5-semialdehyde + L-Glutamate (R02283, EC 2.6.1.11). Catalysed by acetylornithine/N-succinyldiaminopimelate aminotransferase: YPN_3894.
Step 5: N-Acetylornithine <=> L-Ornithine. N-Acetylornithine + H2O <=> Acetate + L-Ornithine (R00669, EC 3.5.1.16). Catalysed by acetylornithine deacetylase: YPN_0041.

Guanine ribonucleotide biosynthesis, IMP => GDP,GTP (module M00050, complete in this genome):
Step 1: IMP <=> Xanthosine 5'-phosphate. IMP + NAD+ + H2O <=> Xanthosine 5'-phosphate + NADH + H+ (R01130, EC 1.1.1.205). Catalysed by IMP dehydrogenase: YPN_1267.
Step 2: Xanthosine 5'-phosphate <=> GMP. ATP + Xanthosine 5'-phosphate + Ammonia <=> AMP + Diphosphate + GMP (R01230, EC 6.3.5.2). Catalysed by GMP synthase (glutamine-hydrolysing): YPN_1268. Alternatively: ATP + Xanthosine 5'-phosphate + L-Glutamine + H2O <=> AMP + Diphosphate + GMP + L-Glutamate (R01231, EC 6.3.5.2). Catalysed by GMP synthase (glutamine-hydrolysing): YPN_1268.
Step 3: GMP <=> GDP. ATP + GMP <=> ADP + GDP (R00332, EC 2.7.4.8). Catalysed by guanylate kinase: YPN_3810.
Step 4: GDP <=> GTP. ATP + GDP <=> ADP + GTP (R00330, EC 2.7.4.6). Catalysed by nucleoside-diphosphate kinase: YPN_1255.

Pyrimidine ribonucleotide biosynthesis, UMP => UDP/UTP,CDP/CTP (module M00052, complete in this genome):
Step 1: UMP <=> UDP. ATP + UMP <=> ADP + UDP (R00158, EC 2.7.4.22). Catalysed by uridylate kinase: YPN_2954.
Step 2: UDP <=> UTP. ATP + UDP <=> ADP + UTP (R00156, EC 2.7.4.6). Catalysed by nucleoside-diphosphate kinase: YPN_1255.
Step 3: UTP <=> CTP. ATP + UTP + Ammonia <=> ADP + Orthophosphate + CTP (R00571, EC 6.3.4.2). Catalysed by CTP synthase: YPN_0715. Alternatively: ATP + UTP + L-Glutamine + H2O <=> ADP + Orthophosphate + CTP + L-Glutamate (R00573, EC 6.3.4.2). Catalysed by CTP synthase: YPN_0715.
Step 4: CTP <=> CDP. ATP + CDP <=> ADP + CTP (R00570, EC 2.7.4.6). Catalysed by nucleoside-diphosphate kinase: YPN_1255.

Glucuronate degradation, glucuronate => pyruvate + glyceraldehyde-3P (module M00061, complete in this genome):
Step 1: D-Glucuronate <=> D-Fructuronate (R01482, EC 5.3.1.12). Catalysed by glucuronate isomerase: YPN_0448.
Step 2: D-Fructuronate <=> D-Mannonate. D-Mannonate + NAD+ <=> D-Fructuronate + NADH + H+ (R02454, EC 1.1.1.57). Catalysed by fructuronate reductase: YPN_2696.
Step 3: D-Mannonate <=> 2-Dehydro-3-deoxy-D-gluconate. D-Mannonate <=> 2-Dehydro-3-deoxy-D-gluconate + H2O (R05606, EC 4.2.1.8). Catalysed by mannonate dehydratase: YPN_2695.
Step 4: 2-Dehydro-3-deoxy-D-gluconate <=> 2-Dehydro-3-deoxy-6-phospho-D-gluconate. ATP + 2-Dehydro-3-deoxy-D-gluconate <=> ADP + 2-Dehydro-3-deoxy-6-phospho-D-gluconate (R01541, EC 2.7.1.45). Catalysed by 2-dehydro-3-deoxygluconokinase: YPN_3640.
Step 5: 2-Dehydro-3-deoxy-6-phospho-D-gluconate <=> Pyruvate + D-Glyceraldehyde 3-phosphate. 2-Dehydro-3-deoxy-6-phospho-D-gluconate <=> D-Glyceraldehyde 3-phosphate + Pyruvate (R05605, EC 4.1.2.14). Catalysed by 2-dehydro-3-deoxyphosphogluconate aldolase / (4S)-4-hydroxy-2-oxoglutarate aldolase: YPN_1544.

ADP-LDmanHep biosynthesis, sedoheptulose-7P => ADP-LDmanHep (module M00064, complete in this genome):
Step 1: Sedoheptulose 7-phosphate <=> D-glycero-beta-D-manno-Heptose 7-phosphate (R05645, EC 5.3.1.28). Catalysed by D-sedoheptulose 7-phosphate isomerase: YPN_0851.
Step 2: D-glycero-beta-D-manno-Heptose 7-phosphate <=> D-glycero-beta-D-manno-Heptose 1,7-bisphosphate. ATP + D-glycero-beta-D-manno-Heptose 7-phosphate <=> ADP + D-glycero-beta-D-manno-Heptose 1,7-bisphosphate (R05646, EC 2.7.1.167). Catalysed by D-beta-D-heptose 7-phosphate kinase / D-beta-D-heptose 1-phosphate adenosyltransferase: YPN_0514.
Step 3: D-glycero-beta-D-manno-Heptose 1,7-bisphosphate <=> D-glycero-beta-D-manno-Heptose 1-phosphate. D-glycero-beta-D-manno-Heptose 1,7-bisphosphate + H2O <=> D-glycero-beta-D-manno-Heptose 1-phosphate + Orthophosphate (R05647, EC 3.1.3.82). Catalysed by D-glycero-D-manno-heptose 1,7-bisphosphate phosphatase: YPN_2925.
Step 4: D-glycero-beta-D-manno-Heptose 1-phosphate <=> ADP-D-glycero-beta-D-manno-heptose. ATP + D-glycero-beta-D-manno-Heptose 1-phosphate <=> Diphosphate + ADP-D-glycero-beta-D-manno-heptose (R05644, EC 2.7.7.70). Catalysed by D-beta-D-heptose 7-phosphate kinase / D-beta-D-heptose 1-phosphate adenosyltransferase: YPN_0514.
Step 5: ADP-D-glycero-beta-D-manno-heptose <=> ADP-L-glycero-beta-D-manno-heptose (R05176, EC 5.1.3.20). Catalysed by ADP-L-glycero-D-manno-heptose 6-epimerase: YPN_3792.

Histidine degradation, histidine => N-formiminoglutamate => glutamate (module M00045, complete in this genome):
Step 1: L-Histidine <=> Urocanate. L-Histidine <=> Urocanate + Ammonia (R01168, EC 4.3.1.3). Catalysed by histidine ammonia-lyase: YPN_3664.
Step 2: Urocanate <=> 4-Imidazolone-5-propanoate. 4-Imidazolone-5-propanoate <=> Urocanate + H2O (R02914, EC 4.2.1.49). Catalysed by urocanate hydratase: YPN_3665.
Step 3: 4-Imidazolone-5-propanoate <=> N-Formimino-L-glutamate. 4-Imidazolone-5-propanoate + H2O <=> N-Formimino-L-glutamate (R02288, EC 3.5.2.7). Catalysed by imidazolonepropionase: YPN_1452.
Step 4: N-Formimino-L-glutamate <=> N-Formyl-L-glutamate. N-Formimino-L-glutamate + H2O <=> N-Formyl-L-glutamate + Ammonia (R02286, EC 3.5.3.13). Catalysed by formimidoylglutamate deiminase: YPN_1454.
Step 5: N-Formyl-L-glutamate <=> L-Glutamate. N-Formyl-L-glutamate + H2O <=> Formate + L-Glutamate (R00525, EC 3.5.1.68). Catalysed by N-formylglutamate deformylase: YPN_1451.

NAD biosynthesis, aspartate => quinolinate => NAD (module M00115, complete in this genome):
Step 1: L-Aspartate <=> Iminoaspartate. L-Aspartate + Oxygen <=> Iminoaspartate + Hydrogen peroxide (R00481, EC 1.4.3.16). Catalysed by L-aspartate oxidase: YPN_1198.
Step 2: Iminoaspartate <=> Quinolinate. Quinolinate + 2 H2O + Orthophosphate <=> Iminoaspartate + Glycerone phosphate (R04292, EC 2.5.1.72). Catalysed by quinolinate synthase: YPN_2871.
Step 3: Quinolinate <=> Nicotinate D-ribonucleotide. Nicotinate D-ribonucleotide + Diphosphate + CO2 <=> Quinolinate + 5-Phospho-alpha-D-ribose 1-diphosphate (R03348, EC 2.4.2.19). Catalysed by nicotinate-nucleotide pyrophosphorylase (carboxylating): YPN_0664.
Step 4: Nicotinate D-ribonucleotide <=> Deamino-NAD+. ATP + Nicotinate D-ribonucleotide <=> Diphosphate + Deamino-NAD+ (R03005, EC 2.7.7.1, 2.7.7.18). Catalysed by nicotinate-nucleotide adenylyltransferase: YPN_1092; HTH-type transcriptional regulator, transcriptional repressor of NAD biosynthesis genes: YPN_0315.
Step 5: Deamino-NAD+ <=> NAD+. ATP + Deamino-NAD+ + L-Glutamine + H2O <=> AMP + Diphosphate + NAD+ + L-Glutamate (R00257, EC 6.3.5.1). Catalysed by NAD+ synthase (glutamine-hydrolysing): YPN_1225.

Pantothenate biosynthesis, valine/L-aspartate => pantothenate (module M00119, complete in this genome):
Step 1: L-Valine <=> 3-Methyl-2-oxobutanoic acid. Reaction R01214 (YPN_0068), as in step 5 of module M00019.
Step 2: 3-Methyl-2-oxobutanoic acid <=> 2-Dehydropantoate. 5,10-Methylenetetrahydrofolate + 3-Methyl-2-oxobutanoic acid + H2O <=> Tetrahydrofolate + 2-Dehydropantoate (R01226, EC 2.1.2.11). Catalysed by 3-methyl-2-oxobutanoate hydroxymethyltransferase: YPN_0688.
Step 3: 2-Dehydropantoate <=> (R)-Pantoate. (R)-Pantoate + NADP+ <=> 2-Dehydropantoate + NADPH + H+ (R02472, EC 1.1.1.169). Catalysed by 2-dehydropantoate 2-reductase: YPN_0917.
Step 4: New starting compound: L-Aspartate <=> beta-Alanine. L-Aspartate <=> beta-Alanine + CO2 (R00489, EC 4.1.1.11). Catalysed by aspartate 1-decarboxylase: YPN_0686.
Step 5: (R)-Pantoate + beta-Alanine <=> Pantothenate. ATP + (R)-Pantoate + beta-Alanine <=> AMP + Diphosphate + Pantothenate (R02473, EC 6.3.2.1). Catalysed by pantoate--beta-alanine ligase: YPN_0687.

Coenzyme A biosynthesis, pantothenate => CoA (module M00120, complete in this genome):
Step 1: Pantothenate <=> D-4'-Phosphopantothenate. ATP + Pantothenate <=> ADP + D-4'-Phosphopantothenate (R03018, EC 2.7.1.33). Catalysed by type I pantothenate kinase: YPN_0207.
Step 2: D-4'-Phosphopantothenate <=> (R)-4'-Phosphopantothenoyl-L-cysteine. CTP + D-4'-Phosphopantothenate + L-Cysteine <=> CMP + Diphosphate + (R)-4'-Phosphopantothenoyl-L-cysteine (R04231, EC 6.3.2.5). Catalysed by phosphopantothenoylcysteine decarboxylase / phosphopantothenate---cysteine ligase: YPN_3802.
Step 3: (R)-4'-Phosphopantothenoyl-L-cysteine <=> Pantetheine 4'-phosphate. (R)-4'-Phosphopantothenoyl-L-cysteine <=> Pantetheine 4'-phosphate + CO2 (R03269, EC 4.1.1.36). Catalysed by phosphopantothenoylcysteine decarboxylase / phosphopantothenate---cysteine ligase: YPN_3802.
Step 4: Pantetheine 4'-phosphate <=> Dephospho-CoA. ATP + Pantetheine 4'-phosphate <=> Diphosphate + Dephospho-CoA (R03035, EC 2.7.7.3). Catalysed by pantetheine-phosphate adenylyltransferase: YPN_3797.
Step 5: Dephospho-CoA <=> CoA. ATP + Dephospho-CoA <=> ADP + CoA (R00130, EC 2.7.1.24). Catalysed by dephospho-CoA kinase: YPN_0659.

Biotin biosynthesis, pimeloyl-ACP/CoA => biotin (module M00123, complete in this genome):
Step 1: Pimeloyl-[acyl-carrier protein] <=> 8-Amino-7-oxononanoate. Pimeloyl-[acyl-carrier protein] + L-Alanine <=> 8-Amino-7-oxononanoate + Acyl-carrier protein + CO2 (R10124, EC 2.3.1.47). Catalysed by 8-amino-7-oxononanoate synthase: YPN_2849.
Step 2: New starting compound: Pimeloyl-CoA <=> 8-Amino-7-oxononanoate. Pimeloyl-CoA + L-Alanine <=> 8-Amino-7-oxononanoate + CoA + CO2 (R03210, EC 2.3.1.47). Catalysed by 8-amino-7-oxononanoate synthase: YPN_2849.
Step 3: 8-Amino-7-oxononanoate <=> 7,8-Diaminononanoate. S-Adenosyl-L-methionine + 8-Amino-7-oxononanoate <=> S-Adenosyl-4-methylthio-2-oxobutanoate + 7,8-Diaminononanoate (R03231, EC 2.6.1.62). Catalysed by adenosylmethionine---8-amino-7-oxononanoate aminotransferase: YPN_2851.
Step 4: 7,8-Diaminononanoate <=> Dethiobiotin. ATP + 7,8-Diaminononanoate + CO2 <=> ADP + Orthophosphate + Dethiobiotin (R03182, EC 6.3.3.3). Catalysed by dethiobiotin synthetase: YPN_1741, YPN_2847.
